47839.7 (emmamglass/ProbioticsAndWomensHealth): Glucosinolate biosynthesis
Organism: Mycobacterium triplex
6 reactions and 1 gene.
The model file names no subsystems; reactions are grouped by the subsystem or pathway that their identifiers have in BiGG, VMH, KEGG or MetaCyc, so a group may be only a fragment of its pathway.
Gene identifiers with a prefix, such as mfj:MFLOJ_17200, appear to be sequence matches in KEGG and can belong to other species.

1. 2-(2'-methylthio)ethylmalate hydroxymutase, EC 5.4.4.-
   2-(2'-Methylthio)ethylmalate ⇌ 3-(2'-Methylthio)ethylmalate  (cytosol)
   Genes: mfj:MFLOJ_17200

2. 2-(3'-methylthio)heptylmalate hydroxymutase, EC 5.4.4.-
   2-(7'-Methylthio)heptylmalate ⇌ 3-(7'-Methylthio)heptylmalate  (cytosol)
   Genes: mfj:MFLOJ_17200

3. 2-(3'-methylthio)butylmalate hydroxymutase, EC 5.4.4.-
   2-(4'-Methylthio)butylmalate ⇌ 3-(4'-Methylthio)butylmalate  (cytosol)
   Genes: mfj:MFLOJ_17200

4. 2-(3'-methylthio)pentylmalate hydroxymutase, EC 5.4.4.-
   2-(5'-Methylthio)pentylmalate ⇌ 3-(5'-Methylthio)pentylmalate  (cytosol)
   Genes: mfj:MFLOJ_17200

5. 2-(3'-methylthio)hexylmalate hydroxymutase, EC 5.4.4.-
   2-(6'-Methylthio)hexylmalate ⇌ 3-(6'-Methylthio)hexylmalate  (cytosol)
   Genes: mfj:MFLOJ_17200

6. 2-(3'-methylthio)propylmalate hydroxymutase, EC 5.4.4.-
   2-(3'-Methylthio)propylmalate ⇌ 3-(3'-Methylthio)propylmalate  (cytosol)
   Genes: mfj:MFLOJ_17200